Tyrosine metabolism in Saccharomyces cerevisiae S288C
Subsystem of Model Exported from COBRA Toolbox (hongzhonglu/yeast_GEM_multi_omics_analysis), a genome-scale metabolic model of Saccharomyces cerevisiae S288C. It holds 10 reactions and 7 genes.

1. aldehyde dehydrogenase (tryptophol, NAD) (r_0186)
   H+ + indol-3-ylacetaldehyde + NADH => NAD + tryptophol  (cytoplasm)
   Genes: ADH5 or SFA1 or ADH1

2. aldehyde dehydrogenase (tryptophol, NAD) (r_0187)
   H+ + indol-3-ylacetaldehyde + NADH => NAD + tryptophol  (cytoplasm)
   Genes: ADH4 or ADH3

3. formaldehyde dehydrogenase (r_0443)
   formaldehyde + glutathione + NAD => H+ + NADH + S-formylglutathione  (cytoplasm)
   Genes: SFA1

4. tyrosine transaminase (r_1063)
   3-(4-hydroxyphenyl)pyruvate + L-glutamate <=> 2-oxoglutarate + L-tyrosine  (cytoplasm)
   Genes: ARO8

5. tyrosine transaminase (r_1065)
   3-(4-hydroxyphenyl)pyruvate + L-glutamate => 2-oxoglutarate + L-tyrosine  (cytoplasm)
   Genes: AAT2

6. acid phosphatase / phosphotransferase (r_4368)
   H2O + O(4)-phospho-L-tyrosine => L-tyrosine + phosphate  (cytoplasm)

7. 4-Hydroxyphenylpyruvate:oxygen oxidoreductase (hydroxylating,decarboxylating) (r_4485)
   3-(4-hydroxyphenyl)pyruvate + oxygen => carbon dioxide + homogentisate  (cytoplasm)

8. Homogentisate:oxygen 1,2-oxidoreductase (decyclizing) (r_4486)
   oxygen + homogentisate => H+ + 4-maleylacetoacetate  (cytoplasm)

9. 4-Maleylacetoacetate cis-trans-isomerase (r_4487)
   4-maleylacetoacetate => 4-fumarylacetoacetate  (cytoplasm)

10. 4-fumarylacetoacetate fumarylhydrolase (r_4488)
   H2O + 4-fumarylacetoacetate => fumarate + H+ + acetoacetate  (cytoplasm)

Genes: ADH5, SFA1, ADH1, ADH4, ADH3, ARO8, AAT2